One subsystem of Model_iCZ946 (Fabian11lrg/CobraPy-Model-Photosynthesis), a genome-scale metabolic model of an organism or community that the file does not name: 14 reactions and 10 genes.

1. dimethylbenzimidazole-riboflavin conversion
   5,6-Dimethylbenzimidazole + H2O + Ammonium + Nicotinate D-ribonucleotide + 3 O2 <-> 3 Formate + 5 H+ + Phosphate + Riboflavin  (cytoplasm)

2. ATP:riboflavin 5'-phosphotransferase, EC 2.7.1.26, 2.7.7.2
   ATP + Riboflavin -> ADP + FMN + H+  (cytoplasm)
   Genes: maker_Scaffold_1118-augustus-gene-0.18

3. ATP:FMN adenylyltransferase, EC 2.7.1.26, 2.7.7.2
   ATP + FMN + 2 H+ -> FAD + Diphosphate  (cytoplasm)
   Genes: maker_Scaffold_374-augustus-gene-0.166

4. riboflavin-5-phosphate phosphohydrolase (acid optimum), EC 3.1.3.2
   FMN + H2O -> Phosphate + Riboflavin  (cytoplasm)
   Genes: maker_Scaffold_354-augustus-gene-0.71

5. FAD diphosphatase, EC 3.6.1.18
   FAD + H2O <-> AMP + FMN + 3 H+  (cytoplasm)
   Genes: maker_Scaffold_44-augustus-gene-0.186

6. GTP 7,8-8,9-dihydrolase (diphosphate-forming), EC 3.5.4.25
   GTP + 3 H2O -> 2,5-Diamino-6-hydroxy-4-(5'-phosphoribosylamino)-pyrimidine + Formate + 2 H+ + Diphosphate  (chloroplast)
   Genes: maker_Scaffold_779-snap-gene-0.84 or genemark_Scaffold_98-abinit-gene-0.37

7. 2,5-Diamino-6-hydroxy-4-(5-phosphoribosylamino)-pyrimidine 2-aminohydrolase, EC 3.5.4.26
   2,5-Diamino-6-hydroxy-4-(5'-phosphoribosylamino)-pyrimidine + H2O -> 5-Amino-6-(5'-phosphoribosylamino)uracil + Ammonium  (chloroplast)
   Genes: snap_masked_Scaffold_118-abinit-gene-0.57 or genemark_Scaffold_440-abinit-gene-0.3

8. 5-amino-6-(5-phosphoribitylamino)uracil:NADP+ 1'-oxidoreductase, EC 1.1.1.193, 3.5.4.26
   5-Amino-6-(5'-phosphoribosylamino)uracil + H+ + NADPH -> 5-Amino-6-(5'-phosphoribitylamino)uracil + NADP+  (chloroplast)
   Genes: snap_masked_Scaffold_118-abinit-gene-0.57 or genemark_Scaffold_440-abinit-gene-0.3

9. 5-Amino-6-(1-D-ribitylamino)uracil synthase, EC 3.1.3.-
   5-Amino-6-(5'-phosphoribitylamino)uracil + H2O -> 4-(1-D-Ribitylamino)-5-aminouracil + Phosphate  (chloroplast)

10. 6,7-Dimethyl-8-(1-D-ribityl)lumazine:6,7-dimethyl-8-(1-D-ribityl) lumazine 2,3-butanediyltransferase, EC 2.5.1.-
   4-(1-D-Ribitylamino)-5-aminouracil + 3,4-dihydroxy-2-butanone 4-phosphate -> 6,7-Dimethyl-8-(1-D-ribityl)lumazine + H+ + 2 H2O + Phosphate  (chloroplast)
   Genes: maker_Scaffold_1773-augustus-gene-0.23

11. riboflavin synthase, EC 2.5.1.9
   2 6,7-Dimethyl-8-(1-D-ribityl)lumazine + H+ -> 4-(1-D-Ribitylamino)-5-aminouracil + Riboflavin  (chloroplast)
   Genes: genemark_Scaffold_1945-abinit-gene-0.3

12. nicotinate-nucleotide---dimethylbenzimidazole phosphoribosyltransferase, EC 2.4.2.21
   5,6-Dimethylbenzimidazole + Nicotinate D-ribonucleotide -> N1-(5-Phospho-alpha-D-ribosyl)-5,6-dimethylbenzimidazole + H+ + Nicotinate  (cytoplasm)

13. alpha-ribazole synthase, EC 3.1.3.-
   N1-(5-Phospho-alpha-D-ribosyl)-5,6-dimethylbenzimidazole + H2O -> Phosphate + N1-(alpha-D-ribosyl)-5,6-dimethylbenzimidazole  (cytoplasm)

14. D-ribulose 5-phosphate formate-lyase, EC 4.1.99.12
   alpha-D-Ribose 5-phosphate -> 3,4-dihydroxy-2-butanone 4-phosphate + Formate + H+  (chloroplast)
   Genes: maker_Scaffold_779-snap-gene-0.84

Genes: maker_Scaffold_374-augustus-gene-0.166, maker_Scaffold_1118-augustus-gene-0.18, snap_masked_Scaffold_118-abinit-gene-0.57, genemark_Scaffold_440-abinit-gene-0.3, maker_Scaffold_1773-augustus-gene-0.23, maker_Scaffold_779-snap-gene-0.84, genemark_Scaffold_98-abinit-gene-0.37, maker_Scaffold_354-augustus-gene-0.71, genemark_Scaffold_1945-abinit-gene-0.3, maker_Scaffold_44-augustus-gene-0.186

Subsystem: Riboflavin metabolism